Ubiquinone and other terpenoid-quinone biosynthesis in Francisella tularensis subsp. holarctica (strain LVS)
Subsystem of Path2Models BMID000000140228, a genome-scale metabolic model of Francisella tularensis subsp. holarctica (strain LVS). It holds 18 reactions and 9 genes.
The model assigns no subsystems; reactions are grouped by the KEGG pathway of their KEGG reaction, so a group may be only a fragment of its pathway. Arrows are two-way because the pipeline did not curate directions.

- H(+) + 2-methoxy-6-(all-trans-octaprenyl)phenol + S-adenosyl-L-homocysteine <-> S-adenosyl-L-methionine + 3-(all-trans-octaprenyl)benzene-1,2-diol in the intracellular. S-adenosyl-L-methionine:3-(all-trans-octaprenyl)benzene-1,2-diol 2-O-methyltransferase (EC 2.1.1.222, 2.1.1.64), encoded by FTL_1638. KEGG R04988.
- 3-(all-trans-octaprenyl)benzene-1,2-diol + H2O + NADP(+) <-> H(+) + 2-octaprenylphenol + dioxygen + NADPH in the intracellular. R04987 (EC 1.14.13.-), encoded by FTL_0407. KEGG R04987.
- H2O + NADP(+) + 2-Polyprenyl-6-hydroxyphenol <-> H(+) + dioxygen + 2-Polyprenylphenol + NADPH in the intracellular. 2-polyprenylphenol,NADPH:oxygen oxidoreductase (6-hydroxylating), encoded by FTL_0407. KEGG R08768.
- H2O + NADP(+) + 2-Polyprenyl-3-methyl-5-hydroxy-6-methoxy-1,4-benzoquinone <-> H(+) + dioxygen + NADPH + 2-Polyprenyl-3-methyl-6-methoxy-1,4-benzoquinone in the intracellular. R08775 (EC 1.14.13.-), encoded by FTL_0989. KEGG R08775.
- S-adenosyl-L-homocysteine + 2-Polyprenyl-3-methyl-6-methoxy-1,4-benzoquinone <-> S-adenosyl-L-methionine + 2-Polyprenyl-6-methoxy-1,4-benzoquinone in the intracellular. R08774 (EC 2.1.1.201), encoded by FTL_0405. KEGG R08774.
- H2O + 2-Polyprenyl-6-methoxy-1,4-benzoquinone <-> dioxygen + 2-Polyprenyl-6-methoxyphenol in the intracellular. R08773 (EC 1.14.13.-), encoded by FTL_0726. KEGG R08773.
- H(+) + S-adenosyl-L-homocysteine + 2-Polyprenyl-6-methoxyphenol <-> S-adenosyl-L-methionine + 2-Polyprenyl-6-hydroxyphenol in the intracellular. S-adenosyl-L-methionine:3-polyprenylcatechol 1-O-methyltransferase (EC 2.1.1.222), encoded by FTL_1638. KEGG R08769.
- S-adenosyl-L-homocysteine + Ubiquinone <-> S-adenosyl-L-methionine + 2-Polyprenyl-3-methyl-5-hydroxy-6-methoxy-1,4-benzoquinone in the intracellular. R08781 (EC 2.1.1.114, 2.1.1.64), encoded by FTL_1638. KEGG R08781.
- H(+) + S-adenosyl-L-homocysteine + Ubiquinone-8 <-> S-adenosyl-L-methionine + 5-hydroxy-6-methoxy-3-methyl-2-octaprenyl-1,4-benzoquinone in the intracellular. R05614 (EC 2.1.1.64), encoded by FTL_1638. KEGG R05614.
- H(+) + Phylloquinone + S-adenosyl-L-homocysteine <-> S-adenosyl-L-methionine + demethylphylloquinone in the intracellular. R06859 (EC 2.1.1.163), encoded by FTL_0405. KEGG R06859.
- H(+) + S-adenosyl-L-homocysteine + Menaquinone <-> S-adenosyl-L-methionine + 2-Demethylmenaquinone in the intracellular. S-adenosyl-L-methione:demethylmenaquinone methyltransferase (EC 2.1.1.163), encoded by FTL_0405. KEGG R04993.
- H(+) + S-adenosyl-L-homocysteine + 2-Octaprenyl-3-methyl-6-methoxy-1,4-benzoquinone <-> S-adenosyl-L-methionine + 6-methoxy-2-octaprenyl-1,4-benzoquinone in the intracellular. methyltransferase (EC 2.1.1.163, 2.1.1.201), encoded by FTL_0405. KEGG R04990.
- 2-methoxy-6-(all-trans-octaprenyl)phenol + dioxygen + NADPH <-> 6-methoxy-2-octaprenyl-1,4-benzoquinone + H2O + NADP(+) in the intracellular. R04989 (EC 1.14.13.-), encoded by FTL_0726. KEGG R04989.
- H(+) + H2O + NADP(+) + 2-Hexaprenyl-3-methyl-5-hydroxy-6-methoxy-1,4-benzoquinone <-> H(+) + dioxygen + NADPH + 2-Hexaprenyl-3-methyl-6-methoxy-1,4-benzoquinone in the intracellular. R04984 (EC 1.14.13.-), encoded by FTL_0989. KEGG R04984.
- 2-oxoglutarate + L-tyrosine zwitterion <-> 3-(4-hydroxyphenyl)pyruvate + L-glutamate in the intracellular. L-tyrosine:2-oxoglutarate aminotransferase (EC 2.6.1.1, 2.6.1.5, 2.6.1.57, 2.6.1.9), encoded by FTL_0387 or FTL_0789. KEGG R00734.
- 4-hydroxybenzoate + pyruvate <-> chorismate(2-) in the intracellular. chorismate pyruvate-lyase (4-hydroxybenzoate-forming) (EC 4.1.3.40), encoded by FTL_0356. KEGG R01302.
- H(+) + diphosphate(3-) + 4-Hydroxy-3-polyprenylbenzoate <-> 4-hydroxybenzoate + all-trans-Polyprenyl diphosphate in the intracellular. Polyisopentenylpyrolinate:4-hydroxybenzoate nonaprenyltransferase (EC 2.5.1.-, 2.5.1.39), encoded by FTL_0355. KEGG R05000.
- 4-hydroxybenzoate + all-trans-Octaprenyl diphosphate <-> diphosphate(3-) + 4-hydroxy-3-octaprenylbenzoate in the intracellular. all-trans-octaprenyl-diphosphate:4-hydroxybenzoate 3-octaprenyltransferase (EC 2.5.1.-, 2.5.1.39), encoded by FTL_0355. KEGG R05615.